Campylobacter_jejuni_subsp._jejuni_NCTC_11168_SEED_model (dengxiao01/model_contorl): Amino Acid Metabolism
Organism: Campylobacter jejuni subsp. jejuni NCTC 11168 = ATCC 700819
10 reactions and 8 genes.
The model file names no subsystems; reactions are grouped by the subsystem or pathway that their identifiers have in BiGG, VMH, KEGG or MetaCyc, so a group may be only a fragment of its pathway.

- NADH + (S)-1-pyrroline-5-carboxylate + 2 H(+) <=> L-proline + NAD(+) in the cytoplasm. mnxr102303c3 (EC 1.5.1.2, 1.5.99.8), encoded by peg.1002. Rhea 14105, 14106; KEGG R01248; MetaNetX MNXR102303.
- L-glutamate 5-semialdehyde + NAD(+) + H2O <=> NADH + 2 H(+) + L-glutamate in the cytoplasm. mnxr103352c3 (EC 1.2.1.24, 1.2.1.5, 1.2.1.88, 1.5.1.12), encoded by peg.1418. Rhea 30235, 30236; KEGG R00245; MetaNetX MNXR103352.
- glycine + L-glutamate <=> Gly glu L + H2O in the cytoplasm. mnxr137140c3, encoded by peg.1557 or peg.859 or peg.908. MetaNetX MNXR137140.
- L-alanine + L-glutamate <=> Ala L glu L + H2O in the cytoplasm. mnxr137143c3, encoded by peg.1557 or peg.859 or peg.908. MetaNetX MNXR137143.
- L-alanine + L-aspartate <=> L-alanyl-L-aspartate + H2O in the cytoplasm. mnxr123344c3 (EC 3.4.13.18), encoded by peg.1557 or peg.859 or peg.908. Rhea 37267, 37268; MetaNetX MNXR123344.
- (S)-S-adenosyl-L-methionine + tetrahydropteroyltri-L-glutamate <=> S-adenosyl-L-homocysteine + H(+) + 5-methyltetrahydropteroyltri-L-glutamate in the cytoplasm. mnxr136766c3 (EC 2.1.1.-), encoded by peg.1126. MetaNetX MNXR136766.
- L-alanine + L-methionine <=> Met L ala L + H2O in the cytoplasm. mnxr137141c3, encoded by peg.1557 or peg.859 or peg.908. MetaNetX MNXR137141.
- Gly pro L + H2O => L-proline + glycine in the cytoplasm. mnxr137142c3, encoded by peg.1557 or peg.859 or peg.908. MetaNetX MNXR137142.
- L-asparagine + glycine <=> Gly asn L + H2O in the cytoplasm. mnxr137145c3, encoded by peg.1557 or peg.859 or peg.908. MetaNetX MNXR137145.
- L-aspartate + prephenate <=> oxaloacetate + L-arogenate in the cytoplasm. mnxr147400c3 (EC 2.6.1.1, 2.6.1.57, 2.6.1.78), encoded by peg.1355 or peg.286. Rhea 20445, 20446; KEGG R01731; MetaNetX MNXR147400.

Genes: peg.1002, peg.1418, peg.1557, peg.859, peg.908, peg.1126, peg.1355, peg.286